A KEGG organism pathway
Organism: Agrobacterium pusense IRBG74 (Prokaryotes > Bacteria > Alphaproteobacteria > Agrobacterium)
The steps and any description are KEGG's general ones. This genome's genes are matched to them by orthology.
Only part of this genome's gene assignments is listed here.

[Reaction sequence 1]
Step 1: ADP => dADP. dADP + Thioredoxin disulfide + H2O <=> Thioredoxin + ADP (R02017, EC 1.17.4.1). Catalysed by ribonucleoside-diphosphate reductase alpha chain: nrdE (BN877_I0067), nrd (BN877_I1693); ribonucleoside-diphosphate reductase beta chain: nrdF (BN877_I0068).
Step 2: dADP <=> dATP. ATP + dADP <=> ADP + dATP (R01137, EC 2.7.4.6). Catalysed by nucleoside-diphosphate kinase: ndk (BN877_I1111).
Step 3: New starting compound: GDP => dGDP. dGDP + Thioredoxin disulfide + H2O <=> GDP + Thioredoxin (R02019, EC 1.17.4.1). Catalysed by ribonucleoside-diphosphate reductase alpha chain: nrdE, nrd; ribonucleoside-diphosphate reductase beta chain: nrdF.
Step 4: dGDP <=> dGTP. ATP + dGDP <=> ADP + dGTP (R01857, EC 2.7.4.6). Catalysed by nucleoside-diphosphate kinase: ndk.
Step 5: New starting compound: CDP => dCDP. dCDP + Thioredoxin disulfide + H2O <=> Thioredoxin + CDP (R02024, EC 1.17.4.1). Catalysed by ribonucleoside-diphosphate reductase alpha chain: nrdE, nrd; ribonucleoside-diphosphate reductase beta chain: nrdF.
Step 6: dCDP <=> dCTP. ATP + dCDP <=> ADP + dCTP (R02326, EC 2.7.4.6). Catalysed by nucleoside-diphosphate kinase: ndk.
Step 7: New starting compound: UDP <=> dUDP. dUDP + Thioredoxin disulfide + H2O <=> Thioredoxin + UDP (R02018, EC 1.17.4.1). Catalysed by ribonucleoside-diphosphate reductase alpha chain: nrdE, nrd; ribonucleoside-diphosphate reductase beta chain: nrdF.
Step 8: dUDP <=> dUTP. ATP + dUDP <=> ADP + dUTP (R02331, EC 2.7.4.6). Catalysed by nucleoside-diphosphate kinase: ndk.

[Reaction sequence 2]
Step 1: UDP <=> dUDP. Reaction R02018 (nrdE, nrd, nrdF), as in step 7 of reaction sequence 1.
Step 2: dUDP <=> dUTP. Reaction R02331 (ndk), as in step 8 of reaction sequence 1.
Step 3: dUTP => dUMP. dUTP + H2O <=> dUMP + Diphosphate (R02100, EC 3.6.1.23). Catalysed by dUTP diphosphatase: dut (BN877_I0314).
Step 4: dUMP => dTMP. dUMP + 5,10-Methylenetetrahydrofolate <=> Dihydrofolate + dTMP (R02101, EC 2.1.1.45). Catalysed by thymidylate synthase: thyA (BN877_I2124).
Step 5: dTMP => dTDP. ATP + dTMP <=> ADP + dTDP (R02094, EC 2.7.4.9). Catalysed by dTMP kinase: tmk (BN877_I1467).
Step 6: dTDP <=> dTTP. ATP + dTDP <=> ADP + dTTP (R02093, EC 2.7.4.6). Catalysed by nucleoside-diphosphate kinase: ndk.

[Reaction sequence 3]
Step 1: IMP => Xanthosine 5'-phosphate. IMP + NAD+ + H2O <=> Xanthosine 5'-phosphate + NADH + H+ (R01130, EC 1.1.1.205). Catalysed by IMP dehydrogenase: guaB (BN877_I0594).
Step 2: Xanthosine 5'-phosphate => GMP. ATP + Xanthosine 5'-phosphate + Ammonia <=> AMP + Diphosphate + GMP (R01230, EC 6.3.5.2). Catalysed by GMP synthase (glutamine-hydrolysing): guaA1 (BN877_I0280), guaA2 (BN877_I2741). Alternatively: ATP + Xanthosine 5'-phosphate + L-Glutamine + H2O <=> AMP + Diphosphate + GMP + L-Glutamate (R01231, EC 6.3.5.2). Catalysed by GMP synthase (glutamine-hydrolysing): guaA1, guaA2.
Step 3: GMP <=> GDP. ATP + GMP <=> ADP + GDP (R00332, EC 2.7.4.8). Catalysed by guanylate kinase: gmk (BN877_I1089).
Step 4: GDP <=> GTP. ATP + GDP <=> ADP + GTP (R00330, EC 2.7.4.6). Catalysed by nucleoside-diphosphate kinase: ndk.

[Reaction sequence 4]
Step 1: UMP <=> UDP. ATP + UMP <=> ADP + UDP (R00158, EC 2.7.4.22). Catalysed by uridylate kinase: pyrH (BN877_I1362).
Step 2: UDP <=> UTP. ATP + UDP <=> ADP + UTP (R00156, EC 2.7.4.6). Catalysed by nucleoside-diphosphate kinase: ndk.
Step 3: UTP => CTP. ATP + UTP + Ammonia <=> ADP + Orthophosphate + CTP (R00571, EC 6.3.4.2). Catalysed by CTP synthase: pyrG (BN877_I1587). Alternatively: ATP + UTP + L-Glutamine + H2O <=> ADP + Orthophosphate + CTP + L-Glutamate (R00573, EC 6.3.4.2). Catalysed by CTP synthase: pyrG.
Step 4: CTP <=> CDP. ATP + CDP <=> ADP + CTP (R00570, EC 2.7.4.6). Catalysed by nucleoside-diphosphate kinase: ndk.

[Reaction sequence 5 (genes listed for only part of it)]
Step 1: AMP => IMP. Reaction R00181.
Step 2: IMP => Inosine. IMP + H2O <=> Inosine + Orthophosphate (R01126, EC 3.1.3.5). Catalysed by 5'/3'-nucleotidase: surE (BN877_I1662); 5'-nucleotidase / UDP-sugar diphosphatase: BN877_II0723.
Step 3: From the substrate of step 1: AMP => Adenosine. AMP + H2O <=> Adenosine + Orthophosphate (R00183, EC 3.1.3.5). Catalysed by 5'/3'-nucleotidase: surE; 5'-nucleotidase / UDP-sugar diphosphatase: BN877_II0723.
Step 4: Adenosine => Inosine. Adenosine + H2O <=> Inosine + Ammonia (R01560, EC 3.5.4.4). Catalysed by adenosine deaminase: BN877_I0134; purine-nucleoside/S-methyl-5'-thioadenosine phosphorylase / adenosine deaminase: BN877_I2289.
Step 5: Inosine <=> Hypoxanthine. Inosine + Orthophosphate <=> Hypoxanthine + alpha-D-Ribose 1-phosphate (R01863, EC 2.4.2.1). Catalysed by purine-nucleoside phosphorylase: punA (BN877_I0129); purine-nucleoside/S-methyl-5'-thioadenosine phosphorylase / adenosine deaminase: BN877_I2289.
Step 6: Hypoxanthine => Xanthine. Hypoxanthine + NAD+ + H2O <=> Xanthine + NADH + H+ (R01768, EC 1.17.1.4). Catalysed by xanthine dehydrogenase YagR molybdenum-binding subunit: yagR (BN877_II0807), BN877_II0935; xanthine dehydrogenase YagS FAD-binding subunit: yagS (BN877_II0806), BN877_II0936; xanthine dehydrogenase small subunit: BN877_I2393; xanthine dehydrogenase large subunit: BN877_I2394; xanthine dehydrogenase YagT iron-sulfur-binding subunit: yagT (BN877_II0805), BN877_II0937.
Step 7: Xanthine => Urate. Xanthine + NAD+ + H2O <=> Urate + NADH + H+ (R02103, EC 1.17.1.4). Catalysed by xanthine dehydrogenase YagR molybdenum-binding subunit: yagR, BN877_II0935; xanthine dehydrogenase YagS FAD-binding subunit: yagS, BN877_II0936; xanthine dehydrogenase small subunit: BN877_I2393; xanthine dehydrogenase large subunit: BN877_I2394; xanthine dehydrogenase YagT iron-sulfur-binding subunit: yagT, BN877_II0937.

[Reaction sequence 6]
Step 1: IMP => N6-(1,2-Dicarboxyethyl)-AMP. GTP + IMP + L-Aspartate <=> GDP + Orthophosphate + N6-(1,2-Dicarboxyethyl)-AMP (R01135, EC 6.3.4.4). Catalysed by adenylosuccinate synthase: purA (BN877_I2525).
Step 2: N6-(1,2-Dicarboxyethyl)-AMP => AMP. N6-(1,2-Dicarboxyethyl)-AMP <=> Fumarate + AMP (R01083, EC 4.3.2.2). Catalysed by adenylosuccinate lyase: purB (BN877_I1948).
Step 3: AMP <=> ADP. ATP + AMP <=> 2 ADP (R00127, EC 2.7.4.3). Catalysed by adenylate kinase: adk (BN877_I2025).
Step 4: ADP <=> ATP. ATP + NDP <=> ADP + Nucleoside triphosphate (R00331, EC 2.7.4.6). Catalysed by nucleoside-diphosphate kinase: ndk.

[Reaction sequence 7]
Step 1: GMP => Guanosine. GMP + H2O <=> Guanosine + Orthophosphate (R01227, EC 3.1.3.5). Catalysed by 5'/3'-nucleotidase: surE; 5'-nucleotidase / UDP-sugar diphosphatase: BN877_II0723.
Step 2: Guanosine <=> Guanine. Guanosine + Orthophosphate <=> Guanine + alpha-D-Ribose 1-phosphate (R02147, EC 2.4.2.1). Catalysed by purine-nucleoside phosphorylase: punA; purine-nucleoside/S-methyl-5'-thioadenosine phosphorylase / adenosine deaminase: BN877_I2289.
Step 3: Guanine => Xanthine. Guanine + H2O <=> Xanthine + Ammonia (R01676, EC 3.5.4.3). Catalysed by guanine deaminase: guaD (BN877_I2401).
Step 4: Xanthine => Urate. Reaction R02103 (yagR, BN877_II0935, yagS, BN877_II0936, BN877_I2393, BN877_I2394, yagT, BN877_II0937), as in step 7 of reaction sequence 5.

[Further reactions]
AMP => Adenine. AMP + H2O <=> Adenine + D-Ribose 5-phosphate (R00182, EC 3.2.2.4). Catalysed by AMP nucleosidase: amn (BN877_I0990).
Adenine <=> AMP. AMP + Diphosphate <=> Adenine + 5-Phospho-alpha-D-ribose 1-diphosphate (R00190, EC 2.4.2.7). Catalysed by adenine phosphoribosyltransferase: apt (BN877_I2312).
Adenine => Hypoxanthine. Adenine + H2O <=> Hypoxanthine + Ammonia (R01244, EC 3.5.4.2). Catalysed by adenine deaminase: adeC1 (BN877_I2377), adeC2 (BN877_II0325).
Hypoxanthine => IMP. IMP + Diphosphate <=> Hypoxanthine + 5-Phospho-alpha-D-ribose 1-diphosphate (R01132, EC 2.4.2.8). Catalysed by hypoxanthine phosphoribosyltransferase: hpt (BN877_II0608).
dGTP => Deoxyguanosine. dGTP + H2O <=> Deoxyguanosine + Triphosphate (R01856, EC 3.1.5.1). Catalysed by dGTPase: BN877_I1674.
dGMP => Deoxyguanosine. dGMP + H2O <=> Deoxyguanosine + Orthophosphate (R01968, EC 3.1.3.5, 3.1.3.89). Catalysed by 5'/3'-nucleotidase: surE; 5'-nucleotidase: BN877_I1039, BN877_I1826; 5'-nucleotidase / UDP-sugar diphosphatase: BN877_II0723.
Deoxyguanosine <=> Guanine. Deoxyguanosine + Orthophosphate <=> Guanine + 2-Deoxy-D-ribose 1-phosphate (R01969, EC 2.4.2.1). Catalysed by purine-nucleoside phosphorylase: punA.
Guanine => GMP. GMP + Diphosphate <=> Guanine + 5-Phospho-alpha-D-ribose 1-diphosphate (R01229, EC 2.4.2.22, 2.4.2.8). Catalysed by hypoxanthine phosphoribosyltransferase: hpt; xanthine phosphoribosyltransferase: BN877_I1691.
dGMP <=> dGDP. ATP + dGMP <=> ADP + dGDP (R02090, EC 2.7.4.8). Catalysed by guanylate kinase: gmk.
Cytosine => Uracil. Cytosine + H2O <=> Uracil + Ammonia (R00974, EC 3.5.4.1). Catalysed by cytosine/creatinine deaminase: BN877_II1348.
Uracil => UMP. UMP + Diphosphate <=> Uracil + 5-Phospho-alpha-D-ribose 1-diphosphate (R00966, EC 2.4.2.9). Catalysed by uracil phosphoribosyltransferase: upp (BN877_I0133).
UMP => Uridine. UMP + H2O <=> Uridine + Orthophosphate (R00963, EC 3.1.3.5). Catalysed by 5'/3'-nucleotidase: surE; 5'-nucleotidase / UDP-sugar diphosphatase: BN877_II0723.
CMP => Cytidine. CMP + H2O <=> Cytidine + Orthophosphate (R00511, EC 3.1.3.5). Catalysed by 5'/3'-nucleotidase: surE; 5'-nucleotidase / UDP-sugar diphosphatase: BN877_II0723.
CMP <=> CDP. ATP + CMP <=> ADP + CDP (R00512, EC 2.7.4.25). Catalysed by CMP/dCMP kinase: cmk (BN877_II1232).
Cytidine => Uridine. Cytidine + H2O <=> Uridine + Ammonia (R01878, EC 3.5.4.5). Catalysed by cytidine deaminase: cdd (BN877_I0128).
dUMP => dUDP. ATP + dUMP <=> ADP + dUDP (R02098, EC 2.7.4.9). Catalysed by dTMP kinase: tmk.
dUMP => Deoxyuridine. dUMP + H2O <=> Deoxyuridine + Orthophosphate (R02102, EC 3.1.3.5, 3.1.3.89). Catalysed by 5'/3'-nucleotidase: surE; 5'-nucleotidase: BN877_I1039, BN877_I1826; 5'-nucleotidase / UDP-sugar diphosphatase: BN877_II0723.
Deoxyuridine => dUMP. ATP + Deoxyuridine <=> ADP + dUMP (R02099, EC 2.7.1.21). Catalysed by thymidine kinase: tdk (BN877_I2367).
dCMP => Deoxycytidine. dCMP + H2O <=> Deoxycytidine + Orthophosphate (R01664, EC 3.1.3.5, 3.1.3.89). Catalysed by 5'/3'-nucleotidase: surE; 5'-nucleotidase: BN877_I1039, BN877_I1826; 5'-nucleotidase / UDP-sugar diphosphatase: BN877_II0723.
dCMP <=> dCDP. ATP + dCMP <=> ADP + dCDP (R01665, EC 2.7.4.25). Catalysed by CMP/dCMP kinase: cmk.
Deoxycytidine => Deoxyuridine. Deoxycytidine + H2O <=> Deoxyuridine + Ammonia (R02485, EC 3.5.4.5). Catalysed by cytidine deaminase: cdd.
dCTP => dUTP. dCTP + H2O <=> dUTP + Ammonia (R02325, EC 3.5.4.13). Catalysed by dCTP deaminase: dcd (BN877_I0438).
dTMP => Thymidine. dTMP + H2O <=> Thymidine + Orthophosphate (R01569, EC 3.1.3.5, 3.1.3.89). Catalysed by 5'/3'-nucleotidase: surE; 5'-nucleotidase: BN877_I1039, BN877_I1826; 5'-nucleotidase / UDP-sugar diphosphatase: BN877_II0723.
Thymidine => dTMP. ATP + Thymidine <=> ADP + dTMP (R01567, EC 2.7.1.21). Catalysed by thymidine kinase: tdk.
Thymidine <=> Thymine. Thymidine + Orthophosphate <=> Thymine + 2-Deoxy-D-ribose 1-phosphate (R01570, EC 2.4.2.4). Catalysed by thymidine phosphorylase: deoA (BN877_I0131).
dTTP => dTMP. dTTP + H2O <=> dTMP + Diphosphate (R11323, EC 3.6.1.9, 3.6.1.-). Catalysed by nucleoside triphosphate diphosphatase: mazG (BN877_I1508); nucleoside triphosphate pyrophosphatase: BN877_I0002, BN877_I0510.
Adenosine <=> Adenine. Adenosine + Orthophosphate <=> Adenine + alpha-D-Ribose 1-phosphate (R01561, EC 2.4.2.1). Catalysed by purine-nucleoside phosphorylase: punA; purine-nucleoside/S-methyl-5'-thioadenosine phosphorylase / adenosine deaminase: BN877_I2289.
Xanthine => Xanthosine 5'-phosphate. Xanthosine 5'-phosphate + Diphosphate <=> Xanthine + 5-Phospho-alpha-D-ribose 1-diphosphate (R02142, EC 2.4.2.22, 2.4.2.8). Catalysed by hypoxanthine phosphoribosyltransferase: hpt; xanthine phosphoribosyltransferase: BN877_I1691.
Xanthosine 5'-phosphate => Xanthosine. Xanthosine 5'-phosphate + H2O <=> Xanthosine + Orthophosphate (R02719, EC 3.1.3.5). Catalysed by 5'/3'-nucleotidase: surE; 5'-nucleotidase / UDP-sugar diphosphatase: BN877_II0723.
Xanthosine <=> Xanthine. Xanthosine + Orthophosphate <=> Xanthine + alpha-D-Ribose 1-phosphate (R02297, EC 2.4.2.1). Catalysed by purine-nucleoside phosphorylase: punA.
ATP => AMP. ATP + H2O <=> AMP + Diphosphate (R00087, EC 3.6.1.9). Catalysed by nucleoside triphosphate diphosphatase: mazG.
GTP => GMP. GTP + H2O <=> GMP + Diphosphate (R00426, EC 3.6.1.9). Catalysed by nucleoside triphosphate diphosphatase: mazG.
UTP => UMP. UTP + H2O <=> UMP + Diphosphate (R00662, EC 3.6.1.9, 3.6.1.-). Catalysed by nucleoside triphosphate diphosphatase: mazG; nucleoside triphosphate pyrophosphatase: BN877_I0002, BN877_I0510.
CTP => CMP. CTP + H2O <=> CMP + Diphosphate (R00515, EC 3.6.1.9, 3.6.1.-). Catalysed by nucleoside triphosphate diphosphatase: mazG; nucleoside triphosphate pyrophosphatase: BN877_I0002, BN877_I0510.
XTP => Xanthosine 5'-phosphate. XTP + H2O <=> Xanthosine 5'-phosphate + Diphosphate (R02720, EC 3.6.1.66). Catalysed by XTP/dITP diphosphohydrolase: BN877_I0327.
dIDP <=> dITP. ATP + dIDP <=> ADP + dITP (R03530, EC 2.7.4.6). Catalysed by nucleoside-diphosphate kinase: ndk.
dITP => 2'-Deoxyinosine 5'-phosphate. dITP + H2O <=> 2'-Deoxyinosine 5'-phosphate + Diphosphate (R03531, EC 3.6.1.66). Catalysed by XTP/dITP diphosphohydrolase: BN877_I0327.
2'-Deoxyinosine 5'-phosphate => Deoxyinosine. 2'-Deoxyinosine 5'-phosphate + H2O <=> Deoxyinosine + Orthophosphate (R12958, EC 3.1.3.5, 3.1.3.89). Catalysed by 5'/3'-nucleotidase: surE; 5'-nucleotidase: BN877_I1039, BN877_I1826; 5'-nucleotidase / UDP-sugar diphosphatase: BN877_II0723.
Deoxyinosine <=> Hypoxanthine. Deoxyinosine + Orthophosphate <=> Hypoxanthine + 2-Deoxy-D-ribose 1-phosphate (R02748, EC 2.4.2.1). Catalysed by purine-nucleoside phosphorylase: punA.
IDP <=> ITP. ATP + IDP <=> ADP + ITP (R00722, EC 2.7.4.6). Catalysed by nucleoside-diphosphate kinase: ndk.
dAMP <=> dADP. ATP + dAMP <=> ADP + dADP (R01547, EC 2.7.4.3). Catalysed by adenylate kinase: adk.
dAMP => Deoxyadenosine. dAMP + H2O <=> Deoxyadenosine + Orthophosphate (R02088, EC 3.1.3.5, 3.1.3.89). Catalysed by 5'/3'-nucleotidase: surE; 5'-nucleotidase: BN877_I1039, BN877_I1826; 5'-nucleotidase / UDP-sugar diphosphatase: BN877_II0723.
Deoxyadenosine => Deoxyinosine. Deoxyadenosine + H2O <=> Deoxyinosine + Ammonia (R02556, EC 3.5.4.4). Catalysed by adenosine deaminase: BN877_I0134.
Deoxyadenosine <=> Adenine. Deoxyadenosine + Orthophosphate <=> Adenine + 2-Deoxy-D-ribose 1-phosphate (R02557, EC 2.4.2.1). Catalysed by purine-nucleoside phosphorylase: punA.

This pathway is Nucleotide metabolism - Agrobacterium pusense IRBG74.
KEGG pathway rir01232
Class: Pathway map

[Modules complete in this genome]
Adenine ribonucleotide biosynthesis, IMP => ADP,ATP (M00049)
Guanine ribonucleotide biosynthesis, IMP => GDP,GTP (M00050)
Pyrimidine ribonucleotide biosynthesis, UMP => UDP/UTP,CDP/CTP (M00052)
Deoxyribonucleotide biosynthesis, ADP/GDP/CDP/UDP => dATP/dGTP/dCTP/dUTP (M00053)
Pyrimidine deoxyribonucleotide biosynthesis, UDP => dTTP (M00938)
Guanine ribonucleotide degradation, GMP => Urate (M00959)
Adenine ribonucleotide degradation, AMP => Urate (M00958)
